Metabolic pathways - Thauera chlorobenzoica (part 2 of 8)
KEGG pathway tcl01100
Organism: Thauera chlorobenzoica (Prokaryotes > Bacteria > Betaproteobacteria > Thauera)
The steps and any description are KEGG's general ones. This genome's genes are matched to them by orthology.

Lysine biosynthesis, succinyl-DAP pathway, aspartate => lysine (module M00016, complete in this genome):
1) L-Aspartate <=> 4-Phospho-L-aspartate. ATP + L-Aspartate <=> ADP + 4-Phospho-L-aspartate (R00480, EC 2.7.2.4). Catalysed by aspartate kinase: Tchl_1052.
2) 4-Phospho-L-aspartate <=> L-Aspartate 4-semialdehyde. L-Aspartate 4-semialdehyde + Orthophosphate + NADP+ <=> 4-Phospho-L-aspartate + NADPH + H+ (R02291, EC 1.2.1.11). Catalysed by aspartate-semialdehyde dehydrogenase: Tchl_3361.
3) L-Aspartate 4-semialdehyde <=> (2S,4S)-4-Hydroxy-2,3,4,5-tetrahydrodipicolinate. L-Aspartate 4-semialdehyde + Pyruvate <=> (2S,4S)-4-Hydroxy-2,3,4,5-tetrahydrodipicolinate + H2O (R10147, EC 4.3.3.7). Catalysed by 4-hydroxy-tetrahydrodipicolinate synthase: Tchl_2081.
4) (2S,4S)-4-Hydroxy-2,3,4,5-tetrahydrodipicolinate <=> 2,3,4,5-Tetrahydrodipicolinate. 2,3,4,5-Tetrahydrodipicolinate + NAD+ + H2O <=> (2S,4S)-4-Hydroxy-2,3,4,5-tetrahydrodipicolinate + NADH + H+ (R04198, EC 1.17.1.8). Catalysed by 4-hydroxy-tetrahydrodipicolinate reductase: Tchl_2955. Alternatively: 2,3,4,5-Tetrahydrodipicolinate + NADP+ + H2O <=> (2S,4S)-4-Hydroxy-2,3,4,5-tetrahydrodipicolinate + NADPH + H+ (R04199, EC 1.17.1.8). Catalysed by 4-hydroxy-tetrahydrodipicolinate reductase: Tchl_2955.
5) 2,3,4,5-Tetrahydrodipicolinate <=> N-Succinyl-2-L-amino-6-oxoheptanedioate. Succinyl-CoA + 2,3,4,5-Tetrahydrodipicolinate + H2O <=> CoA + N-Succinyl-2-L-amino-6-oxoheptanedioate (R04365, EC 2.3.1.117). Catalysed by 2,3,4,5-tetrahydropyridine-2,6-dicarboxylate N-succinyltransferase: Tchl_2783.
6) N-Succinyl-2-L-amino-6-oxoheptanedioate <=> N-Succinyl-LL-2,6-diaminoheptanedioate. N-Succinyl-LL-2,6-diaminoheptanedioate + 2-Oxoglutarate <=> N-Succinyl-2-L-amino-6-oxoheptanedioate + L-Glutamate (R04475, EC 2.6.1.17). Catalysed by acetylornithine/N-succinyldiaminopimelate aminotransferase: Tchl_2519; N-succinyldiaminopimelate aminotransferase: Tchl_2782.
7) N-Succinyl-LL-2,6-diaminoheptanedioate <=> LL-2,6-Diaminoheptanedioate. N-Succinyl-LL-2,6-diaminoheptanedioate + H2O <=> Succinate + LL-2,6-Diaminoheptanedioate (R02734, EC 3.5.1.18). Catalysed by succinyl-diaminopimelate desuccinylase: Tchl_2785.
8) LL-2,6-Diaminoheptanedioate <=> meso-2,6-Diaminoheptanedioate (R02735, EC 5.1.1.7). Catalysed by diaminopimelate epimerase: Tchl_1261.
9) meso-2,6-Diaminoheptanedioate <=> L-Lysine. meso-2,6-Diaminoheptanedioate <=> L-Lysine + CO2 (R00451, EC 4.1.1.20). Catalysed by diaminopimelate decarboxylase: Tchl_0747, Tchl_1822.

Cobalamin biosynthesis, cobyrinate a,c-diamide => cobalamin (module M00122, complete in this genome):
1) Cob(II)yrinate a,c diamide <=> Adenosyl cobyrinate a,c diamide. 2 ATP + 2 Cob(II)yrinate a,c diamide + [Reduced NADPH---hemoprotein reductase] <=> 2 Triphosphate + 2 Adenosyl cobyrinate a,c diamide + [Oxidized NADPH---hemoprotein reductase] (R12184, EC 2.5.1.17). Catalysed by cob(I)alamin adenosyltransferase: Tchl_3295; cob(I)alamin adenosyltransferase: Tchl_1245.
2) Adenosyl cobyrinate a,c diamide <=> Adenosyl cobyrinate hexaamide. Adenosyl cobyrinate a,c diamide + 4 L-Glutamine + 4 ATP + 4 H2O <=> Adenosyl cobyrinate hexaamide + 4 L-Glutamate + 4 Orthophosphate + 4 ADP (R05225, EC 6.3.5.10). Catalysed by adenosylcobyric acid synthase: Tchl_0469.
3) Adenosyl cobyrinate hexaamide <=> Adenosyl cobinamide. ATP + Adenosyl cobyrinate hexaamide + (R)-1-Aminopropan-2-ol <=> ADP + Orthophosphate + Adenosyl cobinamide (R07302, EC 6.3.1.10). Catalysed by cobalamin biosynthesis protein CobC: Tchl_0467; adenosylcobinamide-phosphate synthase: Tchl_0468, Tchl_2533.
4) Adenosyl cobinamide <=> Adenosyl cobinamide phosphate. Adenosyl cobinamide + ATP <=> Adenosyl cobinamide phosphate + ADP (R05221, EC 2.7.1.156). Catalysed by adenosylcobinamide kinase / adenosylcobinamide-phosphate guanylyltransferase: Tchl_1241. Alternatively: Adenosyl cobinamide + GTP <=> Adenosyl cobinamide phosphate + GDP (R06558, EC 2.7.1.156). Catalysed by adenosylcobinamide kinase / adenosylcobinamide-phosphate guanylyltransferase: Tchl_1241.
- Alternative to steps 3-4: Adenosyl cobyrinate hexaamide <=> Adenosyl cobinamide phosphate. Adenosyl cobyrinate hexaamide + D-1-Aminopropan-2-ol O-phosphate + ATP <=> Adenosyl cobinamide phosphate + ADP + Orthophosphate (R06529, EC 6.3.1.10). Catalysed by cobalamin biosynthesis protein CobC: Tchl_0467; adenosylcobinamide-phosphate synthase: Tchl_0468, Tchl_2533.
5) Adenosyl cobinamide phosphate <=> Adenosine-GDP-cobinamide. Adenosyl cobinamide phosphate + GTP <=> Adenosine-GDP-cobinamide + Diphosphate (R05222, EC 2.7.7.62). Catalysed by adenosylcobinamide kinase / adenosylcobinamide-phosphate guanylyltransferase: Tchl_1241.
6) New starting compound: Dimethylbenzimidazole <=> N1-(5-Phospho-alpha-D-ribosyl)-5,6-dimethylbenzimidazole. Nicotinate D-ribonucleotide + Dimethylbenzimidazole <=> Nicotinate + N1-(5-Phospho-alpha-D-ribosyl)-5,6-dimethylbenzimidazole + H+ (R04148, EC 2.4.2.21). Catalysed by nicotinate-nucleotide--dimethylbenzimidazole phosphoribosyltransferase: Tchl_1239.
7) N1-(5-Phospho-alpha-D-ribosyl)-5,6-dimethylbenzimidazole <=> alpha-Ribazole. N1-(5-Phospho-alpha-D-ribosyl)-5,6-dimethylbenzimidazole + H2O <=> alpha-Ribazole + Orthophosphate (R04594, EC 3.1.3.73). Catalysed by alpha-ribazole phosphatase: Tchl_1230.
8) Adenosine-GDP-cobinamide + alpha-Ribazole <=> Cobamide coenzyme. Cobamide coenzyme + GMP <=> Adenosine-GDP-cobinamide + alpha-Ribazole (R05223, EC 2.7.8.26). Catalysed by adenosylcobinamide-GDP ribazoletransferase: Tchl_1237.

Pimeloyl-ACP biosynthesis, BioC-BioH pathway, malonyl-ACP => pimeloyl-ACP (module M00572, complete in this genome):
1) Malonyl-[acyl-carrier protein] <=> Malonyl-[acp] methyl ester. S-Adenosyl-L-methionine + Malonyl-[acyl-carrier protein] <=> S-Adenosyl-L-homocysteine + Malonyl-[acp] methyl ester (R09543, EC 2.1.1.197). Catalysed by malonyl-CoA O-methyltransferase: Tchl_2755, Tchl_3325.
2) Malonyl-[acp] methyl ester <=> 3-Ketoglutaryl-[acp] methyl ester. Malonyl-[acp] methyl ester + Malonyl-[acyl-carrier protein] <=> 3-Ketoglutaryl-[acp] methyl ester + CO2 + Acyl-carrier protein (R10115, EC 2.3.1.179, 2.3.1.41). Catalysed by 3-oxoacyl-[acyl-carrier-protein] synthase I: Tchl_0735; 3-oxoacyl-[acyl-carrier-protein] synthase II: Tchl_0745, Tchl_2392.
3) 3-Ketoglutaryl-[acp] methyl ester <=> 3-Hydroxyglutaryl-[acp] methyl ester. 3-Ketoglutaryl-[acp] methyl ester + NADPH + H+ <=> 3-Hydroxyglutaryl-[acp] methyl ester + NADP+ (R10116, EC 1.1.1.100). Catalysed by 3-oxoacyl-[acyl-carrier protein] reductase: Tchl_0732, Tchl_2154, Tchl_2390.
4) 3-Hydroxyglutaryl-[acp] methyl ester <=> Enoylglutaryl-[acp] methyl ester. 3-Hydroxyglutaryl-[acp] methyl ester <=> Enoylglutaryl-[acp] methyl ester + H2O (R10117, EC 4.2.1.59). Catalysed by 3-hydroxyacyl-[acyl-carrier-protein] dehydratase: Tchl_0741, Tchl_2761.
5) Enoylglutaryl-[acp] methyl ester <=> Glutaryl-[acp] methyl ester. Enoylglutaryl-[acp] methyl ester + NADPH + H+ <=> Glutaryl-[acp] methyl ester + NADP+ (R10118, EC 1.3.1.10). Catalysed by enoyl-[acyl-carrier protein] reductase I: Tchl_0768, Tchl_2550.
6) Glutaryl-[acp] methyl ester <=> 3-Ketopimeloyl-[acp] methyl ester. Glutaryl-[acp] methyl ester + Malonyl-[acyl-carrier protein] <=> 3-Ketopimeloyl-[acp] methyl ester + CO2 + Acyl-carrier protein (R10119, EC 2.3.1.179, 2.3.1.41). Catalysed by 3-oxoacyl-[acyl-carrier-protein] synthase I: Tchl_0735; 3-oxoacyl-[acyl-carrier-protein] synthase II: Tchl_0745, Tchl_2392.
7) 3-Ketopimeloyl-[acp] methyl ester <=> 3-Hydroxypimeloyl-[acp] methyl ester. 3-Ketopimeloyl-[acp] methyl ester + NADPH + H+ <=> 3-Hydroxypimeloyl-[acp] methyl ester + NADP+ (R10120, EC 1.1.1.100). Catalysed by 3-oxoacyl-[acyl-carrier protein] reductase: Tchl_0732, Tchl_2154, Tchl_2390.
8) 3-Hydroxypimeloyl-[acp] methyl ester <=> Enoylpimeloyl-[acp] methyl ester. 3-Hydroxypimeloyl-[acp] methyl ester <=> Enoylpimeloyl-[acp] methyl ester + H2O (R10121, EC 4.2.1.59). Catalysed by 3-hydroxyacyl-[acyl-carrier-protein] dehydratase: Tchl_0741, Tchl_2761.
9) Enoylpimeloyl-[acp] methyl ester <=> Pimeloyl-[acyl-carrier protein] methyl ester. Enoylpimeloyl-[acp] methyl ester + NADPH + H+ <=> Pimeloyl-[acyl-carrier protein] methyl ester + NADP+ (R10122, EC 1.3.1.10). Catalysed by enoyl-[acyl-carrier protein] reductase I: Tchl_0768, Tchl_2550.
10) Pimeloyl-[acyl-carrier protein] methyl ester <=> Pimeloyl-[acyl-carrier protein]. Pimeloyl-[acyl-carrier protein] methyl ester + H2O <=> Pimeloyl-[acyl-carrier protein] + Methanol (R09725, EC 3.1.1.85). Catalysed by pimeloyl-[acyl-carrier protein] methyl ester esterase: Tchl_2754.

Histidine biosynthesis, PRPP => histidine (module M00026, complete in this genome):
1) 5-Phospho-alpha-D-ribose 1-diphosphate <=> 1-(5-Phospho-D-ribosyl)-ATP. 1-(5-Phospho-D-ribosyl)-ATP + Diphosphate <=> ATP + 5-Phospho-alpha-D-ribose 1-diphosphate (R01071, EC 2.4.2.17). Catalysed by ATP phosphoribosyltransferase: Tchl_0631; ATP phosphoribosyltransferase regulatory subunit: Tchl_0963.
2) 1-(5-Phospho-D-ribosyl)-ATP <=> Phosphoribosyl-AMP. 1-(5-Phospho-D-ribosyl)-ATP + H2O <=> Phosphoribosyl-AMP + Diphosphate (R04035, EC 3.6.1.31). Catalysed by phosphoribosyl-ATP pyrophosphohydrolase: Tchl_0639.
3) Phosphoribosyl-AMP <=> 5-(5-Phospho-D-ribosylaminoformimino)-1-(5-phosphoribosyl)-imidazole-4-carboxamide. Phosphoribosyl-AMP + H2O <=> 5-(5-Phospho-D-ribosylaminoformimino)-1-(5-phosphoribosyl)-imidazole-4-carboxamide (R04037, EC 3.5.4.19). Catalysed by phosphoribosyl-AMP cyclohydrolase: Tchl_0638.
4) 5-(5-Phospho-D-ribosylaminoformimino)-1-(5-phosphoribosyl)-imidazole-4-carboxamide <=> N-(5'-Phospho-D-1'-ribulosylformimino)-5-amino-1-(5''-phospho-D-ribosyl)-4-imidazolecarboxamide (R04640, EC 5.3.1.16). Catalysed by phosphoribosylformimino-5-aminoimidazole carboxamide ribotide isomerase: Tchl_0636.
5) N-(5'-Phospho-D-1'-ribulosylformimino)-5-amino-1-(5''-phospho-D-ribosyl)-4-imidazolecarboxamide <=> D-erythro-1-(Imidazol-4-yl)glycerol 3-phosphate. N-(5'-Phospho-D-1'-ribulosylformimino)-5-amino-1-(5''-phospho-D-ribosyl)-4-imidazolecarboxamide + L-Glutamine <=> D-erythro-1-(Imidazol-4-yl)glycerol 3-phosphate + 1-(5'-Phosphoribosyl)-5-amino-4-imidazolecarboxamide + L-Glutamate (R04558, EC 4.3.2.10). Catalysed by imidazole glycerol-phosphate synthase subunit HisF: Tchl_0637; imidazole glycerol-phosphate synthase subunit HisH: Tchl_0635.
6) D-erythro-1-(Imidazol-4-yl)glycerol 3-phosphate <=> 3-(Imidazol-4-yl)-2-oxopropyl phosphate. D-erythro-1-(Imidazol-4-yl)glycerol 3-phosphate <=> 3-(Imidazol-4-yl)-2-oxopropyl phosphate + H2O (R03457, EC 4.2.1.19). Catalysed by imidazoleglycerol-phosphate dehydratase: Tchl_0634.
7) 3-(Imidazol-4-yl)-2-oxopropyl phosphate <=> L-Histidinol phosphate. L-Histidinol phosphate + 2-Oxoglutarate <=> 3-(Imidazol-4-yl)-2-oxopropyl phosphate + L-Glutamate (R03243, EC 2.6.1.9). Catalysed by histidinol-phosphate aminotransferase: Tchl_0633, Tchl_2050.
8) L-Histidinol phosphate <=> L-Histidinol. Reaction R03013. No gene is listed for this step.
9) L-Histidinol <=> L-Histidinal. L-Histidinol + NAD+ <=> L-Histidinal + NADH + H+ (R03012, EC 1.1.1.23). Catalysed by histidinol dehydrogenase: Tchl_0632.
10) L-Histidinal <=> L-Histidine. L-Histidinal + H2O + NAD+ <=> L-Histidine + NADH + H+ (R01163, EC 1.1.1.23). Catalysed by histidinol dehydrogenase: Tchl_0632.

Leucine degradation, leucine => acetoacetate + acetyl-CoA (module M00036, complete in this genome):
1) L-Leucine <=> 4-Methyl-2-oxopentanoate. L-Leucine + 2-Oxoglutarate <=> 4-Methyl-2-oxopentanoate + L-Glutamate (R01090, EC 2.6.1.42). Catalysed by branched-chain amino acid aminotransferase: Tchl_3287.
2) 4-Methyl-2-oxopentanoate + Enzyme N6-(lipoyl)lysine => [Dihydrolipoyllysine-residue (2-methylpropanoyl)transferase] S-(3-methylbutanoyl)dihydrolipoyllysine. 4-Methyl-2-oxopentanoate + Thiamin diphosphate <=> 3-Methyl-1-hydroxybutyl-ThPP + CO2 (R07601, EC 1.2.4.4). Catalysed by 2-oxoisovalerate dehydrogenase E1 component subunit alpha: Tchl_2255; 2-oxoisovalerate dehydrogenase E1 component subunit beta: Tchl_2254; 2-oxoisovalerate dehydrogenase E1 component: Tchl_1479. Then: 3-Methyl-1-hydroxybutyl-ThPP + Enzyme N6-(lipoyl)lysine <=> [Dihydrolipoyllysine-residue (2-methylpropanoyl)transferase] S-(3-methylbutanoyl)dihydrolipoyllysine + Thiamin diphosphate (R07602, EC 1.2.4.4). Catalysed by 2-oxoisovalerate dehydrogenase E1 component subunit alpha: Tchl_2255; 2-oxoisovalerate dehydrogenase E1 component subunit beta: Tchl_2254; 2-oxoisovalerate dehydrogenase E1 component: Tchl_1479.
3) [Dihydrolipoyllysine-residue (2-methylpropanoyl)transferase] S-(3-methylbutanoyl)dihydrolipoyllysine <=> 3-Methylbutanoyl-CoA + Enzyme N6-(dihydrolipoyl)lysine. 3-Methylbutanoyl-CoA + Enzyme N6-(dihydrolipoyl)lysine <=> CoA + [Dihydrolipoyllysine-residue (2-methylpropanoyl)transferase] S-(3-methylbutanoyl)dihydrolipoyllysine (R04097, EC 2.3.1.168). Catalysed by 2-oxoisovalerate dehydrogenase E2 component (dihydrolipoyl transacylase): Tchl_2253.
4) Enzyme N6-(dihydrolipoyl)lysine <=> Enzyme N6-(lipoyl)lysine. Reaction R07618 (Tchl_1475, Tchl_2325, Tchl_3130), as in step 6 of module M00009.
5) From the product of step 3: 3-Methylbutanoyl-CoA <=> 3-Methylcrotonyl-CoA. 3-Methylbutanoyl-CoA + FAD <=> 3-Methylcrotonyl-CoA + FADH2 (R04095, EC 1.3.8.4, 1.3.8.7). Catalysed by acyl-CoA dehydrogenase: Tchl_1562, Tchl_2971, Tchl_3408; isovaleryl-CoA dehydrogenase: Tchl_1552.
6) 3-Methylcrotonyl-CoA <=> 3-Methylglutaconyl-CoA. ATP + 3-Methylcrotonyl-CoA + HCO3- <=> ADP + Orthophosphate + 3-Methylglutaconyl-CoA (R04138, EC 6.4.1.4). Catalysed by 3-methylcrotonyl-CoA carboxylase alpha subunit: Tchl_1559; 3-methylcrotonyl-CoA carboxylase beta subunit: Tchl_1557.
7) 3-Methylglutaconyl-CoA <=> (S)-3-Hydroxy-3-methylglutaryl-CoA. (S)-3-Hydroxy-3-methylglutaryl-CoA <=> 3-Methylglutaconyl-CoA + H2O (R02085, EC 4.2.1.18). Catalysed by methylglutaconyl-CoA hydratase: Tchl_1558.
8) (S)-3-Hydroxy-3-methylglutaryl-CoA <=> Acetoacetate. (S)-3-Hydroxy-3-methylglutaryl-CoA <=> Acetyl-CoA + Acetoacetate (R01360, EC 4.1.3.4). Catalysed by hydroxymethylglutaryl-CoA lyase: Tchl_1560.

Gluconeogenesis, oxaloacetate => fructose-6P (module M00003, complete in this genome):
1) Oxaloacetate <=> Phosphoenolpyruvate. GTP + Oxaloacetate <=> GDP + Phosphoenolpyruvate + CO2 (R00431, EC 4.1.1.32). Catalysed by phosphoenolpyruvate carboxykinase (GTP): Tchl_0792. Alternatively: ITP + Oxaloacetate <=> IDP + Phosphoenolpyruvate + CO2 (R00726, EC 4.1.1.32). Catalysed by phosphoenolpyruvate carboxykinase (GTP): Tchl_0792.
2) Phosphoenolpyruvate <=> 2-Phospho-D-glycerate. 2-Phospho-D-glycerate <=> Phosphoenolpyruvate + H2O (R00658, EC 4.2.1.11). Catalysed by enolase 1/2/3: Tchl_2169.
3) 2-Phospho-D-glycerate <=> 3-Phospho-D-glycerate (R01518, EC 5.4.2.11, 5.4.2.12). Catalysed by 2,3-bisphosphoglycerate-independent phosphoglycerate mutase: Tchl_0028; 2,3-bisphosphoglycerate-dependent phosphoglycerate mutase: Tchl_3305.
4) 3-Phospho-D-glycerate <=> 3-Phospho-D-glyceroyl phosphate. ATP + 3-Phospho-D-glycerate <=> ADP + 3-Phospho-D-glyceroyl phosphate (R01512, EC 2.7.2.3). Catalysed by phosphoglycerate kinase: Tchl_3346.
5) 3-Phospho-D-glyceroyl phosphate <=> D-Glyceraldehyde 3-phosphate. D-Glyceraldehyde 3-phosphate + Orthophosphate + NAD+ <=> 3-Phospho-D-glyceroyl phosphate + NADH + H+ (R01061, EC 1.2.1.12). Catalysed by glyceraldehyde 3-phosphate dehydrogenase (phosphorylating): Tchl_3345.
6) D-Glyceraldehyde 3-phosphate <=> Glycerone phosphate (R01015, EC 5.3.1.1). Catalysed by triosephosphate isomerase (TIM): Tchl_2934.
7) Glycerone phosphate + D-Glyceraldehyde 3-phosphate <=> D-Fructose 1,6-bisphosphate. D-Fructose 1,6-bisphosphate <=> Glycerone phosphate + D-Glyceraldehyde 3-phosphate (R01068, EC 4.1.2.13). Catalysed by fructose-bisphosphate aldolase, class II: Tchl_3348.
8) D-Fructose 1,6-bisphosphate <=> D-Fructose 6-phosphate. D-Fructose 1,6-bisphosphate + H2O <=> D-Fructose 6-phosphate + Orthophosphate (R00762, EC 3.1.3.11). Catalysed by fructose-1,6-bisphosphatase I: Tchl_0999.

C5 isoprenoid biosynthesis, non-mevalonate pathway (module M00096, complete in this genome):
1) D-Glyceraldehyde 3-phosphate + Pyruvate <=> 1-Deoxy-D-xylulose 5-phosphate. Pyruvate + D-Glyceraldehyde 3-phosphate <=> 1-Deoxy-D-xylulose 5-phosphate + CO2 (R05636, EC 2.2.1.7). Catalysed by 1-deoxy-D-xylulose-5-phosphate synthase: Tchl_2479.
2) 1-Deoxy-D-xylulose 5-phosphate <=> 2-C-Methyl-D-erythritol 4-phosphate. 2-C-Methyl-D-erythritol 4-phosphate + NADP+ <=> 1-Deoxy-D-xylulose 5-phosphate + NADPH + H+ (R05688, EC 1.1.1.267). Catalysed by 1-deoxy-D-xylulose-5-phosphate reductoisomerase: Tchl_2766.
3) 2-C-Methyl-D-erythritol 4-phosphate <=> 4-(Cytidine 5'-diphospho)-2-C-methyl-D-erythritol. 2-C-Methyl-D-erythritol 4-phosphate + CTP <=> 4-(Cytidine 5'-diphospho)-2-C-methyl-D-erythritol + Diphosphate (R05633, EC 2.7.7.60). Catalysed by 2-C-methyl-D-erythritol 4-phosphate cytidylyltransferase: Tchl_2656.
4) 4-(Cytidine 5'-diphospho)-2-C-methyl-D-erythritol <=> 2-Phospho-4-(cytidine 5'-diphospho)-2-C-methyl-D-erythritol. 4-(Cytidine 5'-diphospho)-2-C-methyl-D-erythritol + ATP <=> 2-Phospho-4-(cytidine 5'-diphospho)-2-C-methyl-D-erythritol + ADP (R05634, EC 2.7.1.148). Catalysed by 4-diphosphocytidyl-2-C-methyl-D-erythritol kinase: Tchl_0574.
5) 2-Phospho-4-(cytidine 5'-diphospho)-2-C-methyl-D-erythritol <=> 2-C-Methyl-D-erythritol 2,4-cyclodiphosphate. 2-Phospho-4-(cytidine 5'-diphospho)-2-C-methyl-D-erythritol <=> 2-C-Methyl-D-erythritol 2,4-cyclodiphosphate + CMP (R05637, EC 4.6.1.12). Catalysed by 2-C-methyl-D-erythritol 2,4-cyclodiphosphate synthase: Tchl_2657.
6) 2-C-Methyl-D-erythritol 2,4-cyclodiphosphate <=> 1-Hydroxy-2-methyl-2-butenyl 4-diphosphate. 2-C-Methyl-D-erythritol 2,4-cyclodiphosphate + 2 Reduced ferredoxin <=> 1-Hydroxy-2-methyl-2-butenyl 4-diphosphate + H2O + 2 Oxidized ferredoxin (R08689, EC 1.17.7.1). Catalysed by (E)-4-hydroxy-3-methylbut-2-enyl-diphosphate synthase: Tchl_0953. Alternatively: 1-Hydroxy-2-methyl-2-butenyl 4-diphosphate + H2O + Oxidized flavodoxin <=> 2-C-Methyl-D-erythritol 2,4-cyclodiphosphate + Reduced flavodoxin (R10859, EC 1.17.7.3). Catalysed by (E)-4-hydroxy-3-methylbut-2-enyl-diphosphate synthase: Tchl_0953.
7) 1-Hydroxy-2-methyl-2-butenyl 4-diphosphate <=> Isopentenyl diphosphate. 1-Hydroxy-2-methyl-2-butenyl 4-diphosphate + 2 Reduced ferredoxin + 2 H+ <=> Isopentenyl diphosphate + 2 Oxidized ferredoxin + H2O (R05884, EC 1.17.7.4). Catalysed by 4-hydroxy-3-methylbut-2-en-1-yl diphosphate reductase: Tchl_2484.
8) Isopentenyl diphosphate <=> Dimethylallyl diphosphate (R01123, EC 5.3.3.2). Catalysed by isopentenyl-diphosphate Delta-isomerase: Tchl_3083.

PreQ1 biosynthesis, GTP => 7-Aminomethyl-7-deazaguanine (module M00988, complete in this genome):
1) GTP <=> Formamidopyrimidine nucleoside triphosphate. GTP + H2O <=> Formamidopyrimidine nucleoside triphosphate (R00428, EC 3.5.4.16). Catalysed by GTP cyclohydrolase IA: Tchl_2177; GTP cyclohydrolase IB: Tchl_2478.
2) Formamidopyrimidine nucleoside triphosphate <=> 2,5-Diaminopyrimidine nucleoside triphosphate. Formamidopyrimidine nucleoside triphosphate + H2O <=> 2,5-Diaminopyrimidine nucleoside triphosphate + Formate (R05046, EC 3.5.4.16). Catalysed by GTP cyclohydrolase IA: Tchl_2177; GTP cyclohydrolase IB: Tchl_2478.
3) 2,5-Diaminopyrimidine nucleoside triphosphate <=> 2,5-Diamino-6-(5'-triphosphoryl-3',4'-trihydroxy-2'-oxopentyl)-amino-4-oxopyrimidine (R05048, EC 3.5.4.16). Catalysed by GTP cyclohydrolase IA: Tchl_2177; GTP cyclohydrolase IB: Tchl_2478.
4) 2,5-Diamino-6-(5'-triphosphoryl-3',4'-trihydroxy-2'-oxopentyl)-amino-4-oxopyrimidine <=> 7,8-Dihydroneopterin 3'-triphosphate. 7,8-Dihydroneopterin 3'-triphosphate + H2O <=> 2,5-Diamino-6-(5'-triphosphoryl-3',4'-trihydroxy-2'-oxopentyl)-amino-4-oxopyrimidine (R04639, EC 3.5.4.16). Catalysed by GTP cyclohydrolase IA: Tchl_2177; GTP cyclohydrolase IB: Tchl_2478.
5) 7,8-Dihydroneopterin 3'-triphosphate <=> 6-Carboxy-5,6,7,8-tetrahydropterin. 7,8-Dihydroneopterin 3'-triphosphate + H2O <=> 6-Carboxy-5,6,7,8-tetrahydropterin + Acetaldehyde + Triphosphate (R09959, EC 4.1.2.50). Catalysed by 6-pyruvoyltetrahydropterin/6-carboxytetrahydropterin synthase: Tchl_1049.
6) 6-Carboxy-5,6,7,8-tetrahydropterin <=> 7-Carboxy-7-carbaguanine. 6-Carboxy-5,6,7,8-tetrahydropterin <=> 7-Carboxy-7-carbaguanine + Ammonia (R10002, EC 4.3.99.3). Catalysed by 7-carboxy-7-deazaguanine synthase: Tchl_1609.
7) 7-Carboxy-7-carbaguanine <=> 7-Cyano-7-carbaguanine. 2 ATP + Ammonia + 7-Carboxy-7-carbaguanine <=> 2 AMP + 2 Diphosphate + 7-Cyano-7-carbaguanine (R09978, EC 6.3.4.20). Catalysed by 7-cyano-7-deazaguanine synthase: Tchl_1608.
8) 7-Cyano-7-carbaguanine <=> 7-Aminomethyl-7-carbaguanine. 7-Aminomethyl-7-carbaguanine + 2 NADP+ <=> 7-Cyano-7-carbaguanine + 2 NADPH + 2 H+ (R07605, EC 1.7.1.13). Catalysed by 7-cyano-7-deazaguanine reductase: Tchl_0470.

Shikimate pathway, phosphoenolpyruvate + erythrose-4P => chorismate (module M00022, complete in this genome):
1) Phosphoenolpyruvate + D-Erythrose 4-phosphate <=> 2-Dehydro-3-deoxy-D-arabino-heptonate 7-phosphate. Phosphoenolpyruvate + D-Erythrose 4-phosphate + H2O <=> 2-Dehydro-3-deoxy-D-arabino-heptonate 7-phosphate + Orthophosphate (R01826, EC 2.5.1.54). Catalysed by 3-deoxy-7-phosphoheptulonate synthase: Tchl_2647, Tchl_3297.
2) 2-Dehydro-3-deoxy-D-arabino-heptonate 7-phosphate <=> 3-Dehydroquinate. 2-Dehydro-3-deoxy-D-arabino-heptonate 7-phosphate <=> 3-Dehydroquinate + Orthophosphate (R03083, EC 4.2.3.4). Catalysed by 3-dehydroquinate synthase: Tchl_0757.
3) 3-Dehydroquinate <=> 3-Dehydroshikimate. 3-Dehydroquinate <=> 3-Dehydroshikimate + H2O (R03084, EC 4.2.1.10). Catalysed by 3-dehydroquinate dehydratase II: Tchl_0762.
4) 3-Dehydroshikimate <=> Shikimate. Shikimate + NADP+ <=> 3-Dehydroshikimate + NADPH + H+ (R02413, EC 1.1.1.25). Catalysed by shikimate dehydrogenase: Tchl_0511.
5) Shikimate <=> Shikimate 3-phosphate. ATP + Shikimate <=> ADP + Shikimate 3-phosphate (R02412, EC 2.7.1.71). Catalysed by shikimate kinase: Tchl_0756.
6) Shikimate 3-phosphate <=> 5-O-(1-Carboxyvinyl)-3-phosphoshikimate. Phosphoenolpyruvate + Shikimate 3-phosphate <=> Orthophosphate + 5-O-(1-Carboxyvinyl)-3-phosphoshikimate (R03460, EC 2.5.1.19). Catalysed by 3-phosphoshikimate 1-carboxyvinyltransferase: Tchl_2052.
7) 5-O-(1-Carboxyvinyl)-3-phosphoshikimate <=> Chorismate. 5-O-(1-Carboxyvinyl)-3-phosphoshikimate <=> Chorismate + Orthophosphate (R01714, EC 4.2.3.5). Catalysed by chorismate synthase: Tchl_3085, Tchl_3368.

UDP-MurNAc biosynthesis, Fru-6P => UDP-MurNAc (module M00995, complete in this genome):
1) D-Fructose 6-phosphate <=> D-Glucosamine 6-phosphate. L-Glutamine + D-Fructose 6-phosphate <=> L-Glutamate + D-Glucosamine 6-phosphate (R00768, EC 2.6.1.16). Catalysed by glutamine---fructose-6-phosphate transaminase (isomerizing): Tchl_0773.
2) D-Glucosamine 6-phosphate <=> alpha-D-Glucosamine 1-phosphate. alpha-D-Glucosamine 1-phosphate <=> D-Glucosamine 6-phosphate (R02060, EC 5.4.2.10). Catalysed by phosphoglucosamine mutase: Tchl_2946.
3) alpha-D-Glucosamine 1-phosphate <=> N-Acetyl-alpha-D-glucosamine 1-phosphate. Acetyl-CoA + alpha-D-Glucosamine 1-phosphate <=> CoA + N-Acetyl-alpha-D-glucosamine 1-phosphate (R05332, EC 2.3.1.157). Catalysed by bifunctional UDP-N-acetylglucosamine pyrophosphorylase / glucosamine-1-phosphate N-acetyltransferase: Tchl_0772.
4) N-Acetyl-alpha-D-glucosamine 1-phosphate <=> UDP-N-acetyl-alpha-D-glucosamine. UTP + N-Acetyl-alpha-D-glucosamine 1-phosphate <=> Diphosphate + UDP-N-acetyl-alpha-D-glucosamine (R00416, EC 2.7.7.23). Catalysed by bifunctional UDP-N-acetylglucosamine pyrophosphorylase / glucosamine-1-phosphate N-acetyltransferase: Tchl_0772.
5) UDP-N-acetyl-alpha-D-glucosamine <=> UDP-N-acetyl-3-(1-carboxyvinyl)-D-glucosamine. Phosphoenolpyruvate + UDP-N-acetyl-alpha-D-glucosamine <=> UDP-N-acetyl-3-(1-carboxyvinyl)-D-glucosamine + Orthophosphate (R00660, EC 2.5.1.7). Catalysed by UDP-N-acetylglucosamine 1-carboxyvinyltransferase: Tchl_0629.
6) UDP-N-acetyl-3-(1-carboxyvinyl)-D-glucosamine <=> UDP-N-acetylmuramate. UDP-N-acetylmuramate + NAD+ <=> UDP-N-acetyl-3-(1-carboxyvinyl)-D-glucosamine + NADH + H+ (R03191, EC 1.3.1.98). Catalysed by UDP-N-acetylmuramate dehydrogenase: Tchl_1441. Alternatively: UDP-N-acetylmuramate + NADP+ <=> UDP-N-acetyl-3-(1-carboxyvinyl)-D-glucosamine + NADPH + H+ (R03192, EC 1.3.1.98). Catalysed by UDP-N-acetylmuramate dehydrogenase: Tchl_1441.

Tryptophan biosynthesis, chorismate => tryptophan (module M00023, complete in this genome):
1) Chorismate <=> Anthranilate. Chorismate + Ammonia <=> Anthranilate + Pyruvate + H2O (R00985, EC 4.1.3.27). Catalysed by anthranilate synthase component I: Tchl_0655; anthranilate synthase component II: Tchl_0656. Alternatively: Chorismate + L-Glutamine <=> Anthranilate + Pyruvate + L-Glutamate (R00986, EC 4.1.3.27). Catalysed by anthranilate synthase component I: Tchl_0655; anthranilate synthase component II: Tchl_0656.
2) Anthranilate <=> N-(5-Phospho-D-ribosyl)anthranilate. N-(5-Phospho-D-ribosyl)anthranilate + Diphosphate <=> Anthranilate + 5-Phospho-alpha-D-ribose 1-diphosphate (R01073, EC 2.4.2.18). Catalysed by anthranilate phosphoribosyltransferase: Tchl_0657.
3) N-(5-Phospho-D-ribosyl)anthranilate <=> 1-(2-Carboxyphenylamino)-1-deoxy-D-ribulose 5-phosphate (R03509, EC 5.3.1.24). Catalysed by phosphoribosylanthranilate isomerase: Tchl_3357.
4) 1-(2-Carboxyphenylamino)-1-deoxy-D-ribulose 5-phosphate <=> Indoleglycerol phosphate. 1-(2-Carboxyphenylamino)-1-deoxy-D-ribulose 5-phosphate <=> Indoleglycerol phosphate + CO2 + H2O (R03508, EC 4.1.1.48). Catalysed by indole-3-glycerol phosphate synthase: Tchl_0658.
5) Indoleglycerol phosphate <=> L-Tryptophan. L-Serine + Indoleglycerol phosphate <=> L-Tryptophan + D-Glyceraldehyde 3-phosphate + H2O (R02722, EC 4.2.1.20). Catalysed by tryptophan synthase alpha chain: Tchl_3355; tryptophan synthase beta chain: Tchl_3356; tryptophan synthase beta chain: Tchl_0541.

Glyoxylate cycle (module M00012, complete in this genome):
1) Acetyl-CoA + Oxaloacetate <=> Citrate. Reaction R00351 (Tchl_2322), as in step 1 of module M00009.
2) Citrate <=> cis-Aconitate. Reaction R01325 (Tchl_2294, Tchl_2295), as in step 2 of module M00009.
3) cis-Aconitate <=> Isocitrate. Reaction R01900 (Tchl_2294, Tchl_2295), as in step 2 of module M00009.
4) Isocitrate <=> Glyoxylate. Isocitrate <=> Succinate + Glyoxylate (R00479, EC 4.1.3.1). Catalysed by isocitrate/methylisocitrate lyase: Tchl_3250.
5) Acetyl-CoA + Glyoxylate <=> (S)-Malate. (S)-Malate + CoA <=> Acetyl-CoA + H2O + Glyoxylate (R00472, EC 2.3.3.9). Catalysed by malate synthase: Tchl_3396.
6) (S)-Malate <=> Oxaloacetate. Reaction R00342 (Tchl_2315), as in step 10 of module M00009.

Toluene degradation, anaerobic, toluene => benzoyl-CoA (module M00418, complete in this genome):
1) Toluene <=> Benzylsuccinate. Toluene + Fumarate <=> Benzylsuccinate (R05598, EC 4.1.99.11). Catalysed by benzylsuccinate synthase alpha subunit: Tchl_1404, Tchl_1405, Tchl_1406.
2) Benzylsuccinate <=> Benzylsuccinyl-CoA. Benzylsuccinate + Succinyl-CoA <=> Benzylsuccinyl-CoA + Succinate (R05588, EC 2.8.3.15). Catalysed by benzylsuccinate CoA-transferase BbsE subunit: Tchl_1389; benzylsuccinate CoA-transferase BbsF subunit: Tchl_1390.
3) Benzylsuccinyl-CoA <=> E-Phenylitaconyl-CoA. Benzylsuccinyl-CoA + 2 Electron-transferring flavoprotein <=> E-Phenylitaconyl-CoA + 2 Reduced electron-transferring flavoprotein (R05584, EC 1.3.8.3). Catalysed by (R)-benzylsuccinyl-CoA dehydrogenase: Tchl_1391.
4) E-Phenylitaconyl-CoA <=> (2S)-[(R)-Hydroxy(phenyl)methyl]succinyl-CoA. E-Phenylitaconyl-CoA + H2O <=> (2S)-[(R)-Hydroxy(phenyl)methyl]succinyl-CoA (R05599, EC 4.2.1.180). Catalysed by (E)-benzylidenesuccinyl-CoA hydratase: Tchl_1392.
5) (2S)-[(R)-Hydroxy(phenyl)methyl]succinyl-CoA <=> (S)-2-Benzoylsuccinyl-CoA. (2S)-[(R)-Hydroxy(phenyl)methyl]succinyl-CoA + NAD+ <=> (S)-2-Benzoylsuccinyl-CoA + NADH + H+ (R05575, EC 1.1.1.429). Catalysed by (2S)-[(R)-hydroxy(phenyl)methyl]-succinyl-CoA dehydrogenase BbsC subunit: Tchl_1387; (2S)-[(R)-hydroxy(phenyl)methyl]-succinyl-CoA dehydrogenase BbsD subunit: Tchl_1388.
6) (S)-2-Benzoylsuccinyl-CoA <=> Benzoyl-CoA. (S)-2-Benzoylsuccinyl-CoA + CoA <=> Benzoyl-CoA + Succinyl-CoA (R05587, EC 2.3.1.310). Catalysed by benzoylsuccinyl-CoA thiolase BbsA subunit: Tchl_1385; benzoylsuccinyl-CoA thiolase BbsB subunit: Tchl_1386.

Threonine biosynthesis, aspartate => homoserine => threonine (module M00018, complete in this genome):
1) L-Aspartate <=> 4-Phospho-L-aspartate. Reaction R00480 (Tchl_1052), as in step 1 of module M00016.
